One subsystem of Aliivibrio_sp_A11_bc57_testmultiplegenomes (TheMEMOLab/SalmonMicrobialGenomeAtlas_SMGA), a genome-scale metabolic model of an organism or community that the file does not name: 17 reactions and 19 genes.
The model file names no subsystems; reactions are grouped by the subsystem or pathway that their identifiers have in BiGG, VMH, KEGG or MetaCyc, so a group may be only a fragment of its pathway.

1. chitobiose N acetylglucosaminohydrolase, EC 3.2.1.52
   H2O + N,N'-diacetylchitobiose => 2 N-Acetyl-D-glucosamine  (cytosol)
   Genes: Aliivibrio_sp._A11_bc57__testmultiplegenomes.RAST.CDS.3613 or Aliivibrio_sp._A11_bc57__testmultiplegenomes.RAST.CDS.3187 or Aliivibrio_sp._A11_bc57__testmultiplegenomes.RAST.CDS.2667

2. ATP N acetyl D glucosamine 6 phosphotransferase, EC 2.7.1.59
   ATP + N-Acetyl-D-glucosamine => H+ + ADP + N-Acetyl-D-glucosamine 6-phosphate  (cytosol)
   Genes: Aliivibrio_sp._A11_bc57__testmultiplegenomes.RAST.CDS.733

3. N Acetyl D glucosamine 6 phosphate amidohydrolase, EC 3.5.1.25
   H2O + N-Acetyl-D-glucosamine 6-phosphate <=> Acetate + D-Glucosamine 6-phosphate  (cytosol)
   Genes: Aliivibrio_sp._A11_bc57__testmultiplegenomes.RAST.CDS.1434 or Aliivibrio_sp._A11_bc57__testmultiplegenomes.RAST.CDS.1591 or Aliivibrio_sp._A11_bc57__testmultiplegenomes.RAST.CDS.1592

4. D glucosamine 6 phosphate aminohydrolase ketol isomerizing, EC 3.5.99.6
   H2O + D-Glucosamine 6-phosphate => Ammonium + D-Fructose 6-phosphate  (cytosol)
   Genes: Aliivibrio_sp._A11_bc57__testmultiplegenomes.RAST.CDS.2460

5. D Glucosamine 1 phosphate 1 6 phosphomutase, EC 5.4.2.10
   D-Glucosamine 1-phosphate <=> D-Glucosamine 6-phosphate  (cytosol)
   Genes: Aliivibrio_sp._A11_bc57__testmultiplegenomes.RAST.CDS.1771

6. N Acetyl D glucosamine 6 phosphate 2 epimerase, EC 5.1.3.9
   N-Acetyl-D-glucosamine 6-phosphate <=> N-Acetyl-D-mannosamine 6-phosphate  (cytosol)
   Genes: Aliivibrio_sp._A11_bc57__testmultiplegenomes.RAST.CDS.1590

7. N acetylmuramate 6 phosphate hydro lyase N acetyl D glucosamine 6 phosphate forming, EC 4.2.1.126
   H2O + N-acetylmuramate 6-phosphate <=> H+ + D-Lactate + N-Acetyl-D-glucosamine 6-phosphate  (cytosol)
   Genes: Aliivibrio_sp._A11_bc57__testmultiplegenomes.RAST.CDS.1094

8. UDP N acetylmuramate NADP plus oxidoreductase, EC 1.1.1.158, 1.3.1.98
   Nicotinamide adenine dinucleotide phosphate + UDP-N-acetylmuramate <=> H+ + Nicotinamide adenine dinucleotide phosphate - reduced + UDP-N-acetyl-3-O-(1-carboxyvinyl)-D-glucosamine  (cytosol)
   Genes: Aliivibrio_sp._A11_bc57__testmultiplegenomes.RAST.CDS.2399

9. Acetyl CoA D glucosamine 1 phosphate N acetyltransferase, EC 2.3.1.157
   Acetyl-CoA + D-Glucosamine 1-phosphate => H+ + Coenzyme A + N-Acetyl-D-glucosamine 1-phosphate  (cytosol)
   Genes: Aliivibrio_sp._A11_bc57__testmultiplegenomes.RAST.CDS.2273 and Aliivibrio_sp._A11_bc57__testmultiplegenomes.RAST.CDS.2273

10. UTP N acetyl alpha D glucosamine 1 phosphate uridylyltransferase, EC 2.7.7.23
   UTP + N-Acetyl-D-glucosamine 1-phosphate => Diphosphate + UDP-N-acetyl-D-glucosamine  (cytosol)
   Genes: Aliivibrio_sp._A11_bc57__testmultiplegenomes.RAST.CDS.2273 and Aliivibrio_sp._A11_bc57__testmultiplegenomes.RAST.CDS.2273

11. UDP N acetyl D glucosamine 2 epimerase, EC 3.2.1.183, 5.1.3.14
   H2O + UDP-N-acetyl-D-glucosamine => UDP + N-Acetyl-D-mannosamine  (cytosol)
   Genes: Aliivibrio_sp._A11_bc57__testmultiplegenomes.RAST.CDS.2099

12. phosphoenolpyruvate N acetyl D mannosamine C 1 carboxyvinyltransferase phosphate hydrolysing 2 carboxy 2 oxoethyl forming, EC 2.5.1.56, 4.1.3.19
   H2O + Phosphoenolpyruvate + N-Acetyl-D-mannosamine => Phosphate + N-Acetylneuraminate  (cytosol)
   Genes: Aliivibrio_sp._A11_bc57__testmultiplegenomes.RAST.CDS.2094

13. N Acetylneuraminate pyruvate lyase N acetyl D mannosamine forming, EC 2.7.1.59, 4.1.3.3, 4.2.1.66
   N-Acetylneuraminate <=> Pyruvate + N-Acetyl-D-mannosamine  (cytosol)
   Genes: Aliivibrio_sp._A11_bc57__testmultiplegenomes.RAST.CDS.1594

14. ATP N acyl D mannosamine 6 phosphotransferase, EC 2.7.1.60
   ATP + N-Acetyl-D-mannosamine => H+ + ADP + N-Acetyl-D-mannosamine 6-phosphate  (cytosol)
   Genes: Aliivibrio_sp._A11_bc57__testmultiplegenomes.RAST.CDS.1589

15. UDP N acetyl D glucosamine 2 epimerase, EC 5.1.3.14
   UDP-N-acetyl-D-glucosamine <=> UDP-N-acetyl-D-mannosamine  (cytosol)
   Genes: Aliivibrio_sp._A11_bc57__testmultiplegenomes.RAST.CDS.2099

16. UDP N acetyl D mannosamine NAD plus 1 oxidoreductase, EC 1.1.1.-, 1.1.1.336
   H2O + 2 Nicotinamide adenine dinucleotide + UDP-N-acetyl-D-mannosamine <=> 3 H+ + 2 Nicotinamide adenine dinucleotide - reduced + UDP-N-acetyl-D-mannosaminouronate  (cytosol)
   Genes: Aliivibrio_sp._A11_bc57__testmultiplegenomes.RAST.CDS.2098

17. Phosphoenolpyruvate UDP N acetyl D glucosamine 1 carboxyvinyl transferase, EC 2.5.1.7
   Phosphoenolpyruvate + UDP-N-acetyl-D-glucosamine => Phosphate + UDP-N-acetyl-3-O-(1-carboxyvinyl)-D-glucosamine  (cytosol)
   Genes: Aliivibrio_sp._A11_bc57__testmultiplegenomes.RAST.CDS.1866

Genes: Aliivibrio_sp._A11_bc57__testmultiplegenomes.RAST.CDS.3613, Aliivibrio_sp._A11_bc57__testmultiplegenomes.RAST.CDS.3187, Aliivibrio_sp._A11_bc57__testmultiplegenomes.RAST.CDS.2667, Aliivibrio_sp._A11_bc57__testmultiplegenomes.RAST.CDS.2099, Aliivibrio_sp._A11_bc57__testmultiplegenomes.RAST.CDS.2273, Aliivibrio_sp._A11_bc57__testmultiplegenomes.RAST.CDS.1866, Aliivibrio_sp._A11_bc57__testmultiplegenomes.RAST.CDS.2460, Aliivibrio_sp._A11_bc57__testmultiplegenomes.RAST.CDS.733, Aliivibrio_sp._A11_bc57__testmultiplegenomes.RAST.CDS.2094, Aliivibrio_sp._A11_bc57__testmultiplegenomes.RAST.CDS.1594, Aliivibrio_sp._A11_bc57__testmultiplegenomes.RAST.CDS.1434, Aliivibrio_sp._A11_bc57__testmultiplegenomes.RAST.CDS.1591, Aliivibrio_sp._A11_bc57__testmultiplegenomes.RAST.CDS.1592, Aliivibrio_sp._A11_bc57__testmultiplegenomes.RAST.CDS.1771, Aliivibrio_sp._A11_bc57__testmultiplegenomes.RAST.CDS.1590, Aliivibrio_sp._A11_bc57__testmultiplegenomes.RAST.CDS.1589, Aliivibrio_sp._A11_bc57__testmultiplegenomes.RAST.CDS.2399, Aliivibrio_sp._A11_bc57__testmultiplegenomes.RAST.CDS.2098, Aliivibrio_sp._A11_bc57__testmultiplegenomes.RAST.CDS.1094

Subsystem: Amino sugar and nucleotide sugar metabolism